One subsystem of bsub (cdanielmachado/carveme), a genome-scale metabolic model of Bacillus subtilis subsp. subtilis str. 168: 3 reactions and 3 genes.
The model file names no subsystems; reactions are grouped by the subsystem or pathway that their identifiers have in BiGG, VMH, KEGG or MetaCyc, so a group may be only a fragment of its pathway.

- ATP + (R)-Glycerate → 3-Phospho-D-glycerate + ADP + H+ in the cytosol. Glycerate kinase (EC 2.7.1.31), encoded by glxK.
- Glyoxylate + H+ + NADH → Glycolate + NAD+ in the cytosol. Glycolate dehydrogenase (NAD) (EC 1.1.1.26, 1.1.1.29, 1.1.1.79), encoded by glcF or yvcT.
- Glyoxylate + H+ + NADPH → Glycolate + NADP+ in the cytosol. Glycolate dehydrogenase (NADP) (EC 1.1.1.79), encoded by yvcT.

Subsystem: Glyoxylate Metabolism